Lactobacillus amylolyticus DSM 11664 (Tjmoutinho/Lactobacillus): Fructose and mannose metabolism
Organism: Lactobacillus amylolyticus DSM 11664
5 reactions and 5 genes.
The model file names no subsystems; reactions are grouped by the subsystem or pathway that their identifiers have in BiGG, VMH, KEGG or MetaCyc, so a group may be only a fragment of its pathway.

- ATP + L-Fucose ⇌ ADP + H+ + L-Fucose 1-phosphate in the cytosol. ATP:6-deoxy-L-galactose 1-phosphotransferase (EC 2.7.1.52), encoded by 585524_._9_._peg_._305.
- ATP + D-Fructose ⇌ ADP + H+ + D-fructose-1-phosphate in the cytosol. ATP:D-fructose 1-phosphotransferase (EC 2.7.1.3), encoded by 585524_._9_._peg_._463.
- ATP + D-fructose-1-phosphate ⇌ ADP + H+ + D-fructose-1,6-bisphosphate in the cytosol. ATP:D-fructose-1-phosphate 6-phosphotransferase (EC 2.7.1.56), encoded by 585524_._9_._peg_._305 or 585524_._9_._peg_._1002.
- D-fructose-1-phosphate ⇌ Glycerone-phosphate + D-Glyceraldehyde in the cytosol. D-Fructose 1-phosphate D-glyceraldehyde-3-phosphate-lyase (EC 4.1.2.13), encoded by 585524_._9_._peg_._1582.
- L-Rhamnulose 1-phosphate ⇌ Glycerone-phosphate + L-Lactaldehyde in the cytosol. L-Rhamnulose-1-phosphate lactaldehyde-lyase (EC 4.1.2.19), encoded by 585524_._9_._peg_._665.